Cardiolipin Biosynthesis CL(i-12:0/14:0/i-20:0/21:0) (SMP0676119)

Organism: Rattus norvegicus
Category: Metabolite Pathway / Metabolic
Propagated by homology from SMP0231237

Description:
Cardiolipin (CL) is an important component of the inner mitochondrial membrane where it constitutes about 20% of the total lipid composition. It is essential for the optimal function of numerous enzymes that are involved in mitochondrial energy metabolism (Wikipedia). Cardiolipin biosynthesis occurs mainly in the mitochondria, but there also exists an alternative synthesis route for CDP-diacylglycerol that takes place in the endoplasmic reticulum. This second route may supplement this pathway. All membrane-localized enzymes are coloured dark green in the image. First, dihydroxyacetone phosphate (or glycerone phosphate) from glycolysis is used by the cytosolic enzyme glycerol-3-phosphate dehydrogenase [NAD(+)] to synthesize sn-glycerol 3-phosphate. Second, the mitochondrial outer membrane enzyme glycerol-3-phosphate acyltransferase esterifies an acyl-group to the sn-1 position of sn-glycerol 3-phosphate to form 1-acyl-sn-glycerol 3-phosphate (lysophosphatidic acid or LPA). Third, the enzyme 1-acyl-sn-glycerol-3-phosphate acyltransferase converts LPA into phosphatidic acid (PA or 1,2-diacyl-sn-glycerol 3-phosphate) by esterifying an acyl-group to the sn-2 position of the glycerol backbone. PA is then transferred to the inner mitochondrial membrane to continue cardiolipin synthesis. Fourth, magnesium-dependent phosphatidate cytidylyltransferase catalyzes the conversion of PA into CDP-diacylglycerol. Fifth, CDP-diacylglycerol--glycerol-3-phosphate 3-phosphatidyltransferase synthesizes phosphatidylglycerophosphate (PGP). Sixth, phosphatidylglycerophosphatase and protein-tyrosine phosphatase dephosphorylates PGP to form phosphatidylglycerol (PG). Last, cardiolipin synthase catalyzes the synthesis of cardiolipin by transferring a phosphatidyl group from a second CDP-diacylglycerol to PG. It requires a divalent metal cation cofactor.

References:
PMID 15057822, PMID 22673903, PMID 15489334, PMID 15632090